One subsystem of ecModel_batch (SysBioChalmers/EnzymeConstrained_humanModels), a genome-scale metabolic model of Homo sapiens: 261 reactions and 13 genes (part 1 of 2).

- H2O + keratan sulfate I => pmet_HMR_7373 in the extracellular. (arm), encoded by FUCA2 or FUCA1.
- 1.6244e-05 prot_Q9BTY2 + pmet_HMR_7373 => 6-deoxy-L-galactose + keratan sulfate I, degradation product 1 in the extracellular. (No1), encoded by FUCA2.
- 1.6244e-05 prot_P04066 + pmet_HMR_7373 => 6-deoxy-L-galactose + keratan sulfate I, degradation product 1 in the extracellular. (No2), encoded by FUCA1.
- H2O + keratan sulfate I => pmet_HMR_7375 in the lysosome. (arm), encoded by FUCA2 or FUCA1.
- 1.6244e-05 prot_Q9BTY2 [extracellular] + pmet_HMR_7375 [lysosome] => 6-deoxy-L-galactose [lysosome] + keratan sulfate I, degradation product 1 [lysosome]. (No1), encoded by FUCA2.
- H2O [lysosome] + keratan sulfate I, degradation product 1 [lysosome] + 1.0684e-06 prot_P20933 [extracellular] => L-asparagine [lysosome] + keratan sulfate I, degradation product 2 [lysosome]. (No1), encoded by AGA.
- H2O [lysosome] + keratan sulfate I, degradation product 2 [lysosome] + 0.00013175 prot_Q8NFI3 [extracellular] => keratan sulfate I, degradation product 3 [lysosome] + N-acetylglucosamine [lysosome]. (No1), encoded by ENGASE.
- H2O + keratan sulfate I, degradation product 3 => pmet_HMR_7378 in the lysosome. (arm), encoded by CTSA or GALNS or GLB1 or NEU1.
- 1.5632e-07 prot_P10619 [extracellular] + pmet_HMR_7378 [lysosome] => keratan sulfate I, degradation product 4 [lysosome] + N-acetylneuraminate [lysosome]. (No1), encoded by CTSA.
- H2O + keratan sulfate I, degradation product 4 => pmet_HMR_7379 in the lysosome. (arm), encoded by CTSA or GALNS or GLB1 or NEU1.
- 1.5632e-07 prot_P10619 [extracellular] + pmet_HMR_7379 [lysosome] => H+ [lysosome] + keratan sulfate I, degradation product 5 [lysosome] + sulfate [lysosome]. (No1), encoded by CTSA.
- 2 H2O + keratan sulfate I, degradation product 5 => pmet_HMR_7380 in the lysosome. (arm), encoded by CTSA or GALNS or GLB1 or NEU1.
- 1.5632e-07 prot_P10619 [extracellular] + pmet_HMR_7380 [lysosome] => 2 galactose [lysosome] + keratan sulfate I, degradation product 6 [lysosome]. (No1), encoded by CTSA.
- H2O [lysosome] + keratan sulfate I, degradation product 6 [lysosome] + 0.00018077 prot_P15586 [extracellular] => H+ [lysosome] + keratan sulfate I, degradation product 7 [lysosome] + sulfate [lysosome]. (No1), encoded by GNS.
- 2 H2O + keratan sulfate I, degradation product 7 => pmet_HMR_7383 in the lysosome. (arm), encoded by HEXB or HEXD or HEXA.
- 2.0032e-07 prot_P07686 [extracellular] + pmet_HMR_7383 [lysosome] => keratan sulfate I, degradation product 8 [lysosome] + 2 N-acetylglucosamine [lysosome]. (No1), encoded by HEXB.
- H2O + keratan sulfate I, degradation product 8 => pmet_HMR_7384 in the lysosome. (arm), encoded by CTSA or GALNS or GLB1 or NEU1.
- 1.5632e-07 prot_P10619 [extracellular] + pmet_HMR_7384 [lysosome] => galactose [lysosome] + keratan sulfate I, degradation product 9 [lysosome]. (No1), encoded by CTSA.
- H2O [lysosome] + keratan sulfate I, degradation product 9 [lysosome] + 0.00018077 prot_P15586 [extracellular] => H+ [lysosome] + keratan sulfate I, degradation product 10 [lysosome] + sulfate [lysosome]. (No1), encoded by GNS.
- H2O + keratan sulfate I, degradation product 10 => pmet_HMR_7386 in the lysosome. (arm), encoded by HEXB or HEXD or HEXA.
- 2.0032e-07 prot_P07686 [extracellular] + pmet_HMR_7386 [lysosome] => keratan sulfate I, degradation product 11 [lysosome] + N-acetylglucosamine [lysosome]. (No1), encoded by HEXB.
- H2O + keratan sulfate I, degradation product 11 => pmet_HMR_7388 in the lysosome. (arm), encoded by CTSA or GALNS or GLB1 or NEU1.
- 1.5632e-07 prot_P10619 [extracellular] + pmet_HMR_7388 [lysosome] => galactose [lysosome] + keratan sulfate I, degradation product 12 [lysosome]. (No1), encoded by CTSA.
- H2O [lysosome] + keratan sulfate I, degradation product 12 [lysosome] + 0.00018077 prot_P15586 [extracellular] => H+ [lysosome] + keratan sulfate I, degradation product 13 [lysosome] + sulfate [lysosome]. (No1), encoded by GNS.
- H2O + keratan sulfate I, degradation product 13 => pmet_HMR_7390 in the lysosome. (arm), encoded by HEXB or HEXD or HEXA.
- 2.0032e-07 prot_P07686 [extracellular] + pmet_HMR_7390 [lysosome] => keratan sulfate I, degradation product 14 [lysosome] + N-acetylglucosamine [lysosome]. (No1), encoded by HEXB.
- H2O + keratan sulfate I, degradation product 14 => pmet_HMR_7392 in the lysosome. (arm), encoded by CTSA or GALNS or GLB1 or NEU1.
- 1.5632e-07 prot_P10619 [extracellular] + pmet_HMR_7392 [lysosome] => galactose [lysosome] + keratan sulfate I, degradation product 15 [lysosome]. (No1), encoded by CTSA.
- H2O [lysosome] + keratan sulfate I, degradation product 15 [lysosome] + 0.00018077 prot_P15586 [extracellular] => H+ [lysosome] + keratan sulfate I, degradation product 16 [lysosome] + sulfate [lysosome]. (No1), encoded by GNS.
- H2O + keratan sulfate I, degradation product 16 => pmet_HMR_7394 in the lysosome. (arm), encoded by HEXB or HEXD or HEXA.
- 2.0032e-07 prot_P07686 [extracellular] + pmet_HMR_7394 [lysosome] => keratan sulfate I, degradation product 17 [lysosome] + N-acetylglucosamine [lysosome]. (No1), encoded by HEXB.
- H2O + keratan sulfate I, degradation product 17 => pmet_HMR_7396 in the lysosome. (arm), encoded by CTSA or GALNS or GLB1 or NEU1.
- 1.5632e-07 prot_P10619 [extracellular] + pmet_HMR_7396 [lysosome] => galactose [lysosome] + keratan sulfate I, degradation product 18 [lysosome]. (No1), encoded by CTSA.
- H2O [lysosome] + keratan sulfate I, degradation product 18 [lysosome] + 0.00018077 prot_P15586 [extracellular] => H+ [lysosome] + keratan sulfate I, degradation product 19 [lysosome] + sulfate [lysosome]. (No1), encoded by GNS.
- H2O + keratan sulfate I, degradation product 19 => pmet_HMR_7399 in the lysosome. (arm), encoded by HEXB or HEXD or HEXA.
- 2.0032e-07 prot_P07686 [extracellular] + pmet_HMR_7399 [lysosome] => keratan sulfate I, degradation product 20 [lysosome] + N-acetylglucosamine [lysosome]. (No1), encoded by HEXB.
- H2O + keratan sulfate I, degradation product 20 => pmet_HMR_7400 in the lysosome. (arm), encoded by CTSA or GALNS or GLB1 or NEU1.
- 1.5632e-07 prot_P10619 [extracellular] + pmet_HMR_7400 [lysosome] => galactose [lysosome] + keratan sulfate I, degradation product 21 [lysosome]. (No1), encoded by CTSA.
- H2O [lysosome] + keratan sulfate I, degradation product 21 [lysosome] + 0.00018077 prot_P15586 [extracellular] => H+ [lysosome] + keratan sulfate I, degradation product 22 [lysosome] + sulfate [lysosome]. (No1), encoded by GNS.
- H2O + keratan sulfate I, degradation product 22 => pmet_HMR_7402 in the lysosome. (arm), encoded by HEXB or HEXD or HEXA.
- 2.0032e-07 prot_P07686 [extracellular] + pmet_HMR_7402 [lysosome] => keratan sulfate I, degradation product 23 [lysosome] + N-acetylglucosamine [lysosome]. (No1), encoded by HEXB.
- H2O + keratan sulfate I, degradation product 23 => pmet_HMR_7404 in the lysosome. (arm), encoded by CTSA or GALNS or GLB1 or NEU1.
- 1.5632e-07 prot_P10619 [extracellular] + pmet_HMR_7404 [lysosome] => galactose [lysosome] + keratan sulfate I, degradation product 24 [lysosome]. (No1), encoded by CTSA.
- H2O [lysosome] + keratan sulfate I, degradation product 24 [lysosome] + 0.00018077 prot_P15586 [extracellular] => H+ [lysosome] + keratan sulfate I, degradation product 25 [lysosome] + sulfate [lysosome]. (No1), encoded by GNS.
- H2O + keratan sulfate I, degradation product 25 => pmet_HMR_7406 in the lysosome. (arm), encoded by HEXB or HEXD or HEXA.
- 2.0032e-07 prot_P07686 [extracellular] + pmet_HMR_7406 [lysosome] => keratan sulfate I, degradation product 26 [lysosome] + N-acetylglucosamine [lysosome]. (No1), encoded by HEXB.
- H2O + keratan sulfate I, degradation product 26 => pmet_HMR_7408 in the lysosome. (arm), encoded by CTSA or GALNS or GLB1 or NEU1.
- 1.5632e-07 prot_P10619 [extracellular] + pmet_HMR_7408 [lysosome] => galactose [lysosome] + keratan sulfate I, degradation product 27 [lysosome]. (No1), encoded by CTSA.
- H2O [lysosome] + keratan sulfate I, degradation product 27 [lysosome] + 0.00018077 prot_P15586 [extracellular] => H+ [lysosome] + keratan sulfate I, degradation product 28 [lysosome] + sulfate [lysosome]. (No1), encoded by GNS.
- H2O + keratan sulfate I, degradation product 28 => pmet_HMR_7410 in the lysosome. (arm), encoded by HEXB or HEXD or HEXA.
- 2.0032e-07 prot_P07686 [extracellular] + pmet_HMR_7410 [lysosome] => keratan sulfate I, degradation product 29 [lysosome] + N-acetylglucosamine [lysosome]. (No1), encoded by HEXB.
- H2O + keratan sulfate I, degradation product 29 => pmet_HMR_7412 in the lysosome. (arm), encoded by CTSA or GALNS or GLB1 or NEU1.
- 1.5632e-07 prot_P10619 [extracellular] + pmet_HMR_7412 [lysosome] => galactose [lysosome] + keratan sulfate I, degradation product 30 [lysosome]. (No1), encoded by CTSA.
- H2O [lysosome] + keratan sulfate I, degradation product 30 [lysosome] + 0.00018077 prot_P15586 [extracellular] => H+ [lysosome] + keratan sulfate I, degradation product 31 [lysosome] + sulfate [lysosome]. (No1), encoded by GNS.
- H2O + keratan sulfate I, degradation product 31 => pmet_HMR_7414 in the lysosome. (arm), encoded by HEXB or HEXD or HEXA.
- 2.0032e-07 prot_P07686 [extracellular] + pmet_HMR_7414 [lysosome] => keratan sulfate I, degradation product 32 [lysosome] + N-acetylglucosamine [lysosome]. (No1), encoded by HEXB.
- H2O + keratan sulfate I, degradation product 32 => pmet_HMR_7416 in the lysosome. (arm), encoded by CTSA or GALNS or GLB1 or NEU1.
- 1.5632e-07 prot_P10619 [extracellular] + pmet_HMR_7416 [lysosome] => galactose [lysosome] + keratan sulfate I, degradation product 33 [lysosome]. (No1), encoded by CTSA.
- H2O [lysosome] + keratan sulfate I, degradation product 33 [lysosome] + 0.00018077 prot_P15586 [extracellular] => H+ [lysosome] + keratan sulfate I, degradation product 34 [lysosome] + sulfate [lysosome]. (No1), encoded by GNS.
- H2O + keratan sulfate I, degradation product 34 => pmet_HMR_7419 in the lysosome. (arm), encoded by HEXB or HEXD or HEXA.
- 2.0032e-07 prot_P07686 [extracellular] + pmet_HMR_7419 [lysosome] => keratan sulfate I, degradation product 35 [lysosome] + N-acetylglucosamine [lysosome]. (No1), encoded by HEXB.
- H2O + keratan sulfate I, degradation product 35 => pmet_HMR_7420 in the lysosome. (arm), encoded by CTSA or GALNS or GLB1 or NEU1.
- 1.5632e-07 prot_P10619 [extracellular] + pmet_HMR_7420 [lysosome] => galactose [lysosome] + keratan sulfate I, degradation product 36 [lysosome]. (No1), encoded by CTSA.
- H2O [lysosome] + keratan sulfate I, degradation product 36 [lysosome] + 0.00018077 prot_P15586 [extracellular] => H+ [lysosome] + keratan sulfate I, degradation product 37 [lysosome] + sulfate [lysosome]. (No1), encoded by GNS.
- 2 H2O + keratan sulfate I, degradation product 36 => pmet_HMR_7423 in the lysosome. (arm), encoded by HEXB or HEXD or HEXA.
- 2.0032e-07 prot_P07686 [extracellular] + pmet_HMR_7423 [lysosome] => H+ [lysosome] + keratan sulfate I, degradation product 38 [lysosome] + N-acetylglucosamine [lysosome] + sulfate [lysosome]. (No1), encoded by HEXB.
- H2O + keratan sulfate I, degradation product 38 => pmet_HMR_7424 in the lysosome. (arm), encoded by CTSA or GALNS or GLB1 or NEU1.
- 1.5632e-07 prot_P10619 [extracellular] + pmet_HMR_7424 [lysosome] => galactose [lysosome] + keratan sulfate I, degradation product 39 [lysosome]. (No1), encoded by CTSA.
- H2O + keratan sulfate I, degradation product 39 => pmet_HMR_7425 in the lysosome. (arm), encoded by HEXB or HEXD or HEXA.
- 2.0032e-07 prot_P07686 [extracellular] + pmet_HMR_7425 [lysosome] => keratan sulfate I, degradation product 40 [lysosome] + N-acetylglucosamine [lysosome]. (No1), encoded by HEXB.
- H2O + keratan sulfate I, degradation product 40 => pmet_HMR_7426 in the lysosome. (arm), encoded by CTSA or GALNS or GLB1 or NEU1.
- 1.5632e-07 prot_P10619 [extracellular] + pmet_HMR_7426 [lysosome] => galactose [lysosome] + keratan sulfate I, degradation product 41 [lysosome]. (No1), encoded by CTSA.
- 5.1824e-05 prot_P34059 [extracellular] + pmet_HMR_7426 [lysosome] => galactose [lysosome] + keratan sulfate I, degradation product 41 [lysosome]. (No2), encoded by GALNS.
- 1.9069e-06 prot_P16278 [extracellular] + pmet_HMR_7426 [lysosome] => galactose [lysosome] + keratan sulfate I, degradation product 41 [lysosome]. (No3), encoded by GLB1.
- 1.2077e-05 prot_Q99519 [extracellular] + pmet_HMR_7426 [lysosome] => galactose [lysosome] + keratan sulfate I, degradation product 41 [lysosome]. (No4), encoded by NEU1.
- 2.0032e-07 prot_Q8WVB3 [extracellular] + pmet_HMR_7425 [lysosome] => keratan sulfate I, degradation product 40 [lysosome] + N-acetylglucosamine [lysosome]. (No2), encoded by HEXD.
- 2.0032e-07 prot_P06865 [extracellular] + pmet_HMR_7425 [lysosome] => keratan sulfate I, degradation product 40 [lysosome] + N-acetylglucosamine [lysosome]. (No3), encoded by HEXA.
- 5.1824e-05 prot_P34059 [extracellular] + pmet_HMR_7424 [lysosome] => galactose [lysosome] + keratan sulfate I, degradation product 39 [lysosome]. (No2), encoded by GALNS.
- 1.9069e-06 prot_P16278 [extracellular] + pmet_HMR_7424 [lysosome] => galactose [lysosome] + keratan sulfate I, degradation product 39 [lysosome]. (No3), encoded by GLB1.
- 1.2077e-05 prot_Q99519 [extracellular] + pmet_HMR_7424 [lysosome] => galactose [lysosome] + keratan sulfate I, degradation product 39 [lysosome]. (No4), encoded by NEU1.
- 2.0032e-07 prot_Q8WVB3 [extracellular] + pmet_HMR_7423 [lysosome] => H+ [lysosome] + keratan sulfate I, degradation product 38 [lysosome] + N-acetylglucosamine [lysosome] + sulfate [lysosome]. (No2), encoded by HEXD.
- 2.0032e-07 prot_P06865 [extracellular] + pmet_HMR_7423 [lysosome] => H+ [lysosome] + keratan sulfate I, degradation product 38 [lysosome] + N-acetylglucosamine [lysosome] + sulfate [lysosome]. (No3), encoded by HEXA.
- 5.1824e-05 prot_P34059 [extracellular] + pmet_HMR_7420 [lysosome] => galactose [lysosome] + keratan sulfate I, degradation product 36 [lysosome]. (No2), encoded by GALNS.
- 1.9069e-06 prot_P16278 [extracellular] + pmet_HMR_7420 [lysosome] => galactose [lysosome] + keratan sulfate I, degradation product 36 [lysosome]. (No3), encoded by GLB1.
- 1.2077e-05 prot_Q99519 [extracellular] + pmet_HMR_7420 [lysosome] => galactose [lysosome] + keratan sulfate I, degradation product 36 [lysosome]. (No4), encoded by NEU1.
- 2.0032e-07 prot_Q8WVB3 [extracellular] + pmet_HMR_7419 [lysosome] => keratan sulfate I, degradation product 35 [lysosome] + N-acetylglucosamine [lysosome]. (No2), encoded by HEXD.
- 2.0032e-07 prot_P06865 [extracellular] + pmet_HMR_7419 [lysosome] => keratan sulfate I, degradation product 35 [lysosome] + N-acetylglucosamine [lysosome]. (No3), encoded by HEXA.
- 2 H2O + keratan sulfate I, degradation product 33 => pmet_HMR_7418 in the lysosome. (arm), encoded by HEXB or HEXD or HEXA.
- 2.0032e-07 prot_P07686 [extracellular] + pmet_HMR_7418 [lysosome] => H+ [lysosome] + keratan sulfate I, degradation product 35 [lysosome] + N-acetylglucosamine [lysosome] + sulfate [lysosome]. (No1), encoded by HEXB.
- 2.0032e-07 prot_Q8WVB3 [extracellular] + pmet_HMR_7418 [lysosome] => H+ [lysosome] + keratan sulfate I, degradation product 35 [lysosome] + N-acetylglucosamine [lysosome] + sulfate [lysosome]. (No2), encoded by HEXD.
- 2.0032e-07 prot_P06865 [extracellular] + pmet_HMR_7418 [lysosome] => H+ [lysosome] + keratan sulfate I, degradation product 35 [lysosome] + N-acetylglucosamine [lysosome] + sulfate [lysosome]. (No3), encoded by HEXA.
- 5.1824e-05 prot_P34059 [extracellular] + pmet_HMR_7416 [lysosome] => galactose [lysosome] + keratan sulfate I, degradation product 33 [lysosome]. (No2), encoded by GALNS.
- 1.9069e-06 prot_P16278 [extracellular] + pmet_HMR_7416 [lysosome] => galactose [lysosome] + keratan sulfate I, degradation product 33 [lysosome]. (No3), encoded by GLB1.
- 1.2077e-05 prot_Q99519 [extracellular] + pmet_HMR_7416 [lysosome] => galactose [lysosome] + keratan sulfate I, degradation product 33 [lysosome]. (No4), encoded by NEU1.
- 2.0032e-07 prot_Q8WVB3 [extracellular] + pmet_HMR_7414 [lysosome] => keratan sulfate I, degradation product 32 [lysosome] + N-acetylglucosamine [lysosome]. (No2), encoded by HEXD.
- 2.0032e-07 prot_P06865 [extracellular] + pmet_HMR_7414 [lysosome] => keratan sulfate I, degradation product 32 [lysosome] + N-acetylglucosamine [lysosome]. (No3), encoded by HEXA.
- 2 H2O + keratan sulfate I, degradation product 30 => pmet_HMR_7415 in the lysosome. (arm), encoded by HEXB or HEXD or HEXA.
- 2.0032e-07 prot_P07686 [extracellular] + pmet_HMR_7415 [lysosome] => H+ [lysosome] + keratan sulfate I, degradation product 32 [lysosome] + N-acetylglucosamine [lysosome] + sulfate [lysosome]. (No1), encoded by HEXB.
- 2.0032e-07 prot_Q8WVB3 [extracellular] + pmet_HMR_7415 [lysosome] => H+ [lysosome] + keratan sulfate I, degradation product 32 [lysosome] + N-acetylglucosamine [lysosome] + sulfate [lysosome]. (No2), encoded by HEXD.
- 2.0032e-07 prot_P06865 [extracellular] + pmet_HMR_7415 [lysosome] => H+ [lysosome] + keratan sulfate I, degradation product 32 [lysosome] + N-acetylglucosamine [lysosome] + sulfate [lysosome]. (No3), encoded by HEXA.
- 5.1824e-05 prot_P34059 [extracellular] + pmet_HMR_7412 [lysosome] => galactose [lysosome] + keratan sulfate I, degradation product 30 [lysosome]. (No2), encoded by GALNS.
- 1.9069e-06 prot_P16278 [extracellular] + pmet_HMR_7412 [lysosome] => galactose [lysosome] + keratan sulfate I, degradation product 30 [lysosome]. (No3), encoded by GLB1.
- 1.2077e-05 prot_Q99519 [extracellular] + pmet_HMR_7412 [lysosome] => galactose [lysosome] + keratan sulfate I, degradation product 30 [lysosome]. (No4), encoded by NEU1.
- 2.0032e-07 prot_Q8WVB3 [extracellular] + pmet_HMR_7410 [lysosome] => keratan sulfate I, degradation product 29 [lysosome] + N-acetylglucosamine [lysosome]. (No2), encoded by HEXD.
- 2.0032e-07 prot_P06865 [extracellular] + pmet_HMR_7410 [lysosome] => keratan sulfate I, degradation product 29 [lysosome] + N-acetylglucosamine [lysosome]. (No3), encoded by HEXA.
- 2 H2O + keratan sulfate I, degradation product 27 => pmet_HMR_7411 in the lysosome. (arm), encoded by HEXB or HEXD or HEXA.
- 2.0032e-07 prot_P07686 [extracellular] + pmet_HMR_7411 [lysosome] => H+ [lysosome] + keratan sulfate I, degradation product 29 [lysosome] + N-acetylglucosamine [lysosome] + sulfate [lysosome]. (No1), encoded by HEXB.
- 2.0032e-07 prot_Q8WVB3 [extracellular] + pmet_HMR_7411 [lysosome] => H+ [lysosome] + keratan sulfate I, degradation product 29 [lysosome] + N-acetylglucosamine [lysosome] + sulfate [lysosome]. (No2), encoded by HEXD.
- 2.0032e-07 prot_P06865 [extracellular] + pmet_HMR_7411 [lysosome] => H+ [lysosome] + keratan sulfate I, degradation product 29 [lysosome] + N-acetylglucosamine [lysosome] + sulfate [lysosome]. (No3), encoded by HEXA.
- 5.1824e-05 prot_P34059 [extracellular] + pmet_HMR_7408 [lysosome] => galactose [lysosome] + keratan sulfate I, degradation product 27 [lysosome]. (No2), encoded by GALNS.
- 1.9069e-06 prot_P16278 [extracellular] + pmet_HMR_7408 [lysosome] => galactose [lysosome] + keratan sulfate I, degradation product 27 [lysosome]. (No3), encoded by GLB1.
- 1.2077e-05 prot_Q99519 [extracellular] + pmet_HMR_7408 [lysosome] => galactose [lysosome] + keratan sulfate I, degradation product 27 [lysosome]. (No4), encoded by NEU1.
- 2.0032e-07 prot_Q8WVB3 [extracellular] + pmet_HMR_7406 [lysosome] => keratan sulfate I, degradation product 26 [lysosome] + N-acetylglucosamine [lysosome]. (No2), encoded by HEXD.
- 2.0032e-07 prot_P06865 [extracellular] + pmet_HMR_7406 [lysosome] => keratan sulfate I, degradation product 26 [lysosome] + N-acetylglucosamine [lysosome]. (No3), encoded by HEXA.
- 2 H2O + keratan sulfate I, degradation product 24 => pmet_HMR_7407 in the lysosome. (arm), encoded by HEXB or HEXD or HEXA.
- 2.0032e-07 prot_P07686 [extracellular] + pmet_HMR_7407 [lysosome] => H+ [lysosome] + keratan sulfate I, degradation product 26 [lysosome] + N-acetylglucosamine [lysosome] + sulfate [lysosome]. (No1), encoded by HEXB.
- 2.0032e-07 prot_Q8WVB3 [extracellular] + pmet_HMR_7407 [lysosome] => H+ [lysosome] + keratan sulfate I, degradation product 26 [lysosome] + N-acetylglucosamine [lysosome] + sulfate [lysosome]. (No2), encoded by HEXD.
- 2.0032e-07 prot_P06865 [extracellular] + pmet_HMR_7407 [lysosome] => H+ [lysosome] + keratan sulfate I, degradation product 26 [lysosome] + N-acetylglucosamine [lysosome] + sulfate [lysosome]. (No3), encoded by HEXA.
- 5.1824e-05 prot_P34059 [extracellular] + pmet_HMR_7404 [lysosome] => galactose [lysosome] + keratan sulfate I, degradation product 24 [lysosome]. (No2), encoded by GALNS.
- 1.9069e-06 prot_P16278 [extracellular] + pmet_HMR_7404 [lysosome] => galactose [lysosome] + keratan sulfate I, degradation product 24 [lysosome]. (No3), encoded by GLB1.
- 1.2077e-05 prot_Q99519 [extracellular] + pmet_HMR_7404 [lysosome] => galactose [lysosome] + keratan sulfate I, degradation product 24 [lysosome]. (No4), encoded by NEU1.
- 2.0032e-07 prot_Q8WVB3 [extracellular] + pmet_HMR_7402 [lysosome] => keratan sulfate I, degradation product 23 [lysosome] + N-acetylglucosamine [lysosome]. (No2), encoded by HEXD.
- 2.0032e-07 prot_P06865 [extracellular] + pmet_HMR_7402 [lysosome] => keratan sulfate I, degradation product 23 [lysosome] + N-acetylglucosamine [lysosome]. (No3), encoded by HEXA.
- 2 H2O + keratan sulfate I, degradation product 21 => pmet_HMR_7403 in the lysosome. (arm), encoded by HEXB or HEXD or HEXA.
- 2.0032e-07 prot_P07686 [extracellular] + pmet_HMR_7403 [lysosome] => H+ [lysosome] + keratan sulfate I, degradation product 23 [lysosome] + N-acetylglucosamine [lysosome] + sulfate [lysosome]. (No1), encoded by HEXB.
- 2.0032e-07 prot_Q8WVB3 [extracellular] + pmet_HMR_7403 [lysosome] => H+ [lysosome] + keratan sulfate I, degradation product 23 [lysosome] + N-acetylglucosamine [lysosome] + sulfate [lysosome]. (No2), encoded by HEXD.
- 2.0032e-07 prot_P06865 [extracellular] + pmet_HMR_7403 [lysosome] => H+ [lysosome] + keratan sulfate I, degradation product 23 [lysosome] + N-acetylglucosamine [lysosome] + sulfate [lysosome]. (No3), encoded by HEXA.
- 5.1824e-05 prot_P34059 [extracellular] + pmet_HMR_7400 [lysosome] => galactose [lysosome] + keratan sulfate I, degradation product 21 [lysosome]. (No2), encoded by GALNS.
- 1.9069e-06 prot_P16278 [extracellular] + pmet_HMR_7400 [lysosome] => galactose [lysosome] + keratan sulfate I, degradation product 21 [lysosome]. (No3), encoded by GLB1.
- 1.2077e-05 prot_Q99519 [extracellular] + pmet_HMR_7400 [lysosome] => galactose [lysosome] + keratan sulfate I, degradation product 21 [lysosome]. (No4), encoded by NEU1.
- 2.0032e-07 prot_Q8WVB3 [extracellular] + pmet_HMR_7399 [lysosome] => keratan sulfate I, degradation product 20 [lysosome] + N-acetylglucosamine [lysosome]. (No2), encoded by HEXD.
- 2.0032e-07 prot_P06865 [extracellular] + pmet_HMR_7399 [lysosome] => keratan sulfate I, degradation product 20 [lysosome] + N-acetylglucosamine [lysosome]. (No3), encoded by HEXA.
- 2 H2O + keratan sulfate I, degradation product 18 => pmet_HMR_7398 in the lysosome. (arm), encoded by HEXB or HEXD or HEXA.
- 2.0032e-07 prot_P07686 [extracellular] + pmet_HMR_7398 [lysosome] => H+ [lysosome] + keratan sulfate I, degradation product 20 [lysosome] + N-acetylglucosamine [lysosome] + sulfate [lysosome]. (No1), encoded by HEXB.
- 2.0032e-07 prot_Q8WVB3 [extracellular] + pmet_HMR_7398 [lysosome] => H+ [lysosome] + keratan sulfate I, degradation product 20 [lysosome] + N-acetylglucosamine [lysosome] + sulfate [lysosome]. (No2), encoded by HEXD.

Subsystem: Keratan sulfate degradation